One subsystem of Path2Models BMID000000141636, a genome-scale metabolic model of Streptococcus pneumoniae (strain CGSP14): 24 reactions and 37 genes.
The model assigns no subsystems; reactions are grouped by the KEGG pathway of their KEGG reaction, so a group may be only a fragment of its pathway. Arrows are two-way because the pipeline did not curate directions.

- D-fructofuranose 1,6-bisphosphate(4-) ⇌ D-glyceraldehyde 3-phosphate + glycerone phosphate in the intracellular. D-fructose-1,6-bisphosphate D-glyceraldehyde-3-phosphate-lyase (glycerone-phosphate-forming) (EC 4.1.2.13), encoded by SPCG_0566 or MetaCyc_GI38_572_MONOMER. KEGG R01068, R01070.
- H2O + NADP(+) + D-glyceraldehyde 3-phosphate ⇌ 2 H(+) + 3-phospho-D-glycerate + NADPH in the intracellular. D-glyceraldehyde 3-phosphate:NADP+ oxidoreductase (EC 1.2.1.9), encoded by SPCG_1160 or MetaCyc_GI38_1171_MONOMER or MetaCyc_GI38_2030_MONOMER. KEGG R01058.
- pyruvate + D-glyceraldehyde 3-phosphate ⇌ 2-dehydro-3-deoxy-6-phosphonato-D-gluconate(3-) in the intracellular. 2-dehydro-3-deoxy-D-gluconate-6-phosphate D-glyceraldehyde-3-phosphate-lyase (EC 4.1.2.-, 4.1.2.14), encoded by SPCG_0323. KEGG R05605.
- H(+) + 2-dehydro-3-deoxy-6-phosphonato-D-gluconate(3-) + ADP ⇌ ATP + 2-dehydro-3-deoxy-D-gluconate in the intracellular. ATP:2-dehydro-3-deoxy-D-gluconate 6-phosphotransferase (EC 2.7.1.45), encoded by SPCG_0324. KEGG R01541.
- D-glyceraldehyde 3-phosphate + acetaldehyde ⇌ 2-deoxy-D-ribofuranose 5-phosphate(2-) in the intracellular. 2-deoxy-D-ribose-5-phosphate acetaldehyde-lyase (D-glyceraldehyde-3-phosphate-forming) (EC 4.1.2.4), encoded by SPCG_0785 or MetaCyc_GI38_791_MONOMER. KEGG R01066.
- 2-deoxy-alpha-D-ribose 1-phosphate(2-) ⇌ 2-deoxy-D-ribofuranose 5-phosphate(2-) in the intracellular. 2-deoxy-D-ribose 1-phosphate 1,5-phosphomutase (EC 5.4.2.7), encoded by SPCG_0771 or MetaCyc_GI38_777_MONOMER. KEGG R02749.
- sedoheptulose 7-phosphate(2-) + D-glyceraldehyde 3-phosphate ⇌ D-xylulose 5-phosphate(2-) + D-ribose 5-phosphate in the intracellular. Sedoheptulose-7-phosphate:D-glyceraldehyde-3-phosphate glycolaldehyde transferase (EC 2.2.1.1), encoded by SPCG_1995 or SPCG_2096 or SPCG_2097 or MetaCyc_GI38_2046_MONOMER or MetaCyc_GI38_2164_MONOMER. KEGG R01641.
- H(+) + AMP + 5-phosphoribosyl diphosphate ⇌ ATP + D-ribose 5-phosphate in the intracellular. ATP:D-ribose-5-phosphate diphosphotransferase (EC 2.7.6.1), encoded by SPCG_0029 or SPCG_1184 or MetaCyc_GI38_35_MONOMER or MetaCyc_GI38_1195_MONOMER. KEGG R01049.
- alpha-D-ribose 1-phosphate(2-) ⇌ D-ribose 5-phosphate in the intracellular. D-Ribose 1,5-phosphomutase (EC 5.4.2.2, 5.4.2.7), encoded by SPCG_0771 or SPCG_1481 or MetaCyc_GI38_777_MONOMER. KEGG R01057.
- D-ribulose 5-phosphate(2-) ⇌ D-ribose 5-phosphate in the intracellular. D-ribose-5-phosphate aldose-ketose-isomerase (EC 5.3.1.20, 5.3.1.6), encoded by SPCG_0770 or MetaCyc_GI38_776_MONOMER. KEGG R01056.
- D-xylulose 5-phosphate(2-) ⇌ D-ribulose 5-phosphate(2-) in the intracellular. D-Ribulose-5-phosphate 3-epimerase (EC 5.1.3.1), encoded by SPCG_1946 or MetaCyc_GI38_1984_MONOMER. KEGG R01529.
- CO(2) + D-ribulose 5-phosphate(2-) + NADPH ⇌ 6-phosphonatooxy-D-gluconate + NADP(+) in the intracellular. 6-phospho-D-gluconate:NADP+ 2-oxidoreductase (decarboxylating) (EC 1.1.1.-, 1.1.1.44), encoded by SPCG_0371 or MetaCyc_GI38_377_MONOMER. KEGG R01528.
- H2O + 6-O-phosphono-D-glucono-1,5-lactone ⇌ H(+) + 6-phosphonatooxy-D-gluconate in the intracellular. 6-Phospho-D-glucono-1,5-lactone lactonohydrolase (EC 3.1.1.31), encoded by SPCG_1490 or MetaCyc_GI38_1071_MONOMER. KEGG R02035.
- H(+) + 6-phosphonatooxy-D-gluconate + ADP ⇌ ATP + D-gluconate in the intracellular. ATP:D-Gluconate 6-phosphotransferase (EC 2.7.1.12), encoded by MetaCyc_GI38_2221_MONOMER. KEGG R01737.
- H2O + D-glucono-1,5-lactone ⇌ H(+) + D-gluconate in the intracellular. D-Glucono-1,5-lactone lactonohydrolase (EC 3.1.1.17), no gene assigned. KEGG R01519.
- H(+) + 6-O-phosphono-D-glucono-1,5-lactone + NADPH ⇌ NADP(+) + beta-D-glucose 6-phosphate(2-) in the intracellular. D-glucose-6-phosphate:NADP+ 1-oxidoreductase (EC 1.1.1.49), encoded by SPCG_1060 or MetaCyc_GI38_1071_MONOMER. KEGG R00835, R02736.
- alpha-D-glucose 6-phosphate(2-) ⇌ beta-D-glucose 6-phosphate(2-) in the intracellular. alpha-D-Glucose 6-phosphate ketol-isomerase (EC 5.1.3.15, 5.3.1.9), encoded by SPCG_2037. KEGG R02739.
- D-xylulose 5-phosphate(2-) + D-erythrose 4-phosphate(2-) ⇌ D-glyceraldehyde 3-phosphate + beta-D-fructofuranose 6-phosphate(2-) in the intracellular. D-Fructose 6-phosphate:D-glyceraldehyde-3-phosphate glycolaldehyde transferase (EC 2.2.1.1), encoded by SPCG_1995 or SPCG_2096 or SPCG_2097 or MetaCyc_GI38_2046_MONOMER or MetaCyc_GI38_2164_MONOMER. KEGG R01067, R01830.
- D-erythrose 4-phosphate(2-) + beta-D-fructofuranose 6-phosphate(2-) ⇌ sedoheptulose 7-phosphate(2-) + D-glyceraldehyde 3-phosphate in the intracellular. sedoheptulose-7-phosphate:D-glyceraldehyde-3-phosphate glyceronetransferase (EC 2.2.1.2), encoded by MetaCyc_GI38_269_MONOMER. KEGG R01827, R08575.
- H2O + acetyl phosphate(2-) + D-glyceraldehyde 3-phosphate ⇌ D-xylulose 5-phosphate(2-) + phosphate in the intracellular. D-Xylulose 5-phosphate D-glyceraldehyde-3-phosphate-lyase (adding phosphate; acetyl-phosphate-forming) (EC 4.1.2.22, 4.1.2.9), no gene assigned. KEGG R01621.
- H(+) + D-fructofuranose 1,6-bisphosphate(4-) + ADP ⇌ ATP + beta-D-fructofuranose 6-phosphate(2-) in the intracellular. ATP:D-fructose-6-phosphate 1-phosphotransferase (EC 2.7.1.11), encoded by SPCG_0872 or MetaCyc_GI38_881_MONOMER. KEGG R00756, R04779.
- beta-D-fructofuranose 6-phosphate(2-) ⇌ alpha-D-glucose 6-phosphate(2-) in the intracellular. alpha-D-Glucose 6-phosphate ketol-isomerase (EC 5.3.1.9), encoded by SPCG_2037 or MetaCyc_GI38_2104_MONOMER. KEGG R02740.
- H2O + D-fructofuranose 1,6-bisphosphate(4-) ⇌ beta-D-fructofuranose 6-phosphate(2-) + phosphate in the intracellular. D-Fructose-1,6-bisphosphate 1-phosphohydrolase (EC 3.1.3.11), encoded by SPCG_0872 or MetaCyc_GI38_909_MONOMER. KEGG R00762, R04780.
- H(+) + AMP + D-fructofuranose 1,6-bisphosphate(4-) ⇌ ADP + beta-D-fructofuranose 6-phosphate(2-) in the intracellular. ADP:D-fructose-6-phosphate 1-phosphotransferase (EC 2.7.1.146), encoded by SPCG_0872. KEGG R05805, R09084.

Genes: SPCG_0566, MetaCyc_GI38_572_MONOMER, SPCG_0872, MetaCyc_GI38_881_MONOMER, SPCG_2037, MetaCyc_GI38_2104_MONOMER, SPCG_1160, MetaCyc_GI38_1171_MONOMER, MetaCyc_GI38_2030_MONOMER, SPCG_0323, SPCG_0771, MetaCyc_GI38_777_MONOMER, SPCG_0785, MetaCyc_GI38_791_MONOMER, SPCG_0029, SPCG_1184, MetaCyc_GI38_35_MONOMER, MetaCyc_GI38_1195_MONOMER, SPCG_1481, SPCG_1995, SPCG_2096, SPCG_2097, MetaCyc_GI38_2046_MONOMER, MetaCyc_GI38_2164_MONOMER, SPCG_0770, MetaCyc_GI38_776_MONOMER, SPCG_1946, MetaCyc_GI38_1984_MONOMER, SPCG_0371, MetaCyc_GI38_377_MONOMER, SPCG_1490, MetaCyc_GI38_1071_MONOMER, SPCG_1060, SPCG_0324, MetaCyc_GI38_909_MONOMER, MetaCyc_GI38_269_MONOMER, MetaCyc_GI38_2221_MONOMER

Subsystem: Pentose phosphate pathway